menaquinol-9 biosynthesis in an organism or community that the file does not name
Subsystem of VYCS01-draft (chinnyy/Gapseq_sponge_MAGs), a genome-scale metabolic model of an organism or community that the file does not name. It holds 3 reactions and 1 gene.

1. rxn04674, EC 2.1.1.163
   S-Adenosyl-L-methionine + Demethylphylloquinone => H+ + S-Adenosyl-homocysteine + Vitamin K1  (cytosol)
   Genes: contig_1_1296458_1297141

2. S-adenosylmethione:2-demthylmenaquinole methyltransferase (menaquinone 8), EC 2.1.1.163
   S-Adenosyl-L-methionine + 2-Demethylmenaquinol 8 => H+ + S-Adenosyl-homocysteine + Menaquinol 8  (cytosol)
   Genes: contig_1_1296458_1297141

3. RXN-9220, EC 2.1.1.163
   S-Adenosyl-L-methionine + 2-[(2E,6E,10E,14E,18E)-3,7,11,15,19,23-hexamethyltetracosa-2,6,10,14,18,22-hexaen-1-yl]naphthalene-1,4-diol => H+ + S-Adenosyl-homocysteine + Menaquinol6  (cytosol)
   Genes: contig_1_1296458_1297141